One subsystem of 1305849.3 (emmamglass/PATHGENN), a genome-scale metabolic model of Enterococcus faecium Aus0085: 7 reactions and 9 genes.
The model file names no subsystems; reactions are grouped by the subsystem or pathway that their identifiers have in BiGG, VMH, KEGG or MetaCyc, so a group may be only a fragment of its pathway.
The model names genes by KEGG entries, such as efc:EFAU004_00894. These are probably homologs, not this organism's own genes.

reaction | equation | compartment | EC | gene rule | PMID
Acylamide aminohydrolase | Benzamide + H2O → Benzoate + NH3 | cytosol | 3.5.1.4 | efc:EFAU004_00894 or vei:Veis_0353 or lagg:B0E33_10030 | -
rxn07541 | o-Nitrobenzoate + 2 NADPH + 2 H+ ⇌ o-Hydroxylaminobenzoate + H2O + 2 NADP | cytosol | 1.7.1.- | ag:BAF56676 | -
vanillin:NAD oxidoreductase | Vanillin + H2O + NAD ⇌ Vanillate + NADH + 2 H+ | cytosol | 1.2.1.67 | phr:C6569_00880 or pstg:E8M01_18255 | -
Benzoyl phosphate phosphohydrolase | Benzoyl phosphate + H2O → Phosphate + H+ + Benzoate | cytosol | 3.6.1.7 | efc:EFAU004_01940 | -
4-Nitrophenylphosphatase | 4-Nitrophenyl phosphate + H2O ⇌ PNP + Phosphate | cytosol | 3.1.3.1, 3.1.3.2, 3.1.3.41 | efc:EFAU004_02228 | -
4-Hydroxybenzoate Carboxy-Lyase (Phenol-Forming) | 4-Hydroxybenzoate + H+ → Phenol + CO2 | cytosol | 4.1.1.61 | tfr:BR63_07750 | -
rxn03592 | NH3 + Protocatechuate → ABEE + O2 + 3 H+ | cytosol | 1.14.12.- | - | -

Genes: efc:EFAU004_00894, vei:Veis_0353, lagg:B0E33_10030, ag:BAF56676, phr:C6569_00880, pstg:E8M01_18255, efc:EFAU004_01940, efc:EFAU004_02228, tfr:BR63_07750

Subsystem: Aminobenzoate degradation